Fructose and Mantose/Exchange in an organism or community that the file does not name
Subsystem of iFap484 (opencobra/cobratoolbox), a genome-scale metabolic model of an organism or community that the file does not name. It holds 2 reactions.

1. D-mannose transport via diffusion (extracellular to periplasm) (MANtex)
   D-Mannose_C6H12O6 [boundary] -> D-Mannose_C6H12O6 [extracellular space] Closed in the default model.

Boundary reactions, extracellular space, closed by default: D-Fructose_C6H12O6.